Drug metabolism in Escherichia coli DEC3C
Subsystem of AGORA2 Escherichia coli DEC3C, a genome-scale metabolic model of Escherichia coli DEC3C, version 2.01. It holds 184 reactions and 4 genes.

reaction | equation | compartment | EC | gene rule | PMID
1-hydroxy S-ibuprofen beta-glucuronidase | 1-hydroxy S-ibuprofen-glucuronide + H2O -> 1-hydroxy S-ibuprofen + D-glucuronate + H+ | cytosol | - | 868145.3.2608_56.peg or 868145.3.2609_56.peg | -
1-OH-midazolam-glucuronide beta-glucuronidase | 1-OH-midazolam-glucuronide + H2O -> 1-OH-midazolam + D-glucuronate | cytosol | - | 868145.3.2608_56.peg or 868145.3.2609_56.peg | -
2-hydroxy-atorvastatin-acyl-glucuronide beta-glucuronidase | 2-hydroxy-atorvastatin-acyl-glucuronide + H2O -> 2-hydroxy-atorvastatin-acid / ortho-hydroxy-atorvastatin acid + D-glucuronate + H+ | cytosol | - | 868145.3.2608_56.peg or 868145.3.2609_56.peg | -
2-hydroxy-atorvastatin-lactone-glucuronide beta-glucuronidase | 2-hydroxy-atorvastatin-lactone-glucuronide + H2O -> 2-hydroxy-atorvastatin-lactone / ortho-hydroxy-atorvastatin lactone + D-glucuronate | cytosol | - | 868145.3.2608_56.peg or 868145.3.2609_56.peg | -
2-hydroxy-S-ibuprofen beta-glucuronidase | 2-hydroxy S-ibuprofen-glucuronide + H2O -> 2-hydroxy-S-ibuprofen + D-glucuronate + H+ | cytosol | - | 868145.3.2608_56.peg or 868145.3.2609_56.peg | -
2-Hydroxy Carbamazepine Glucuronide beta-glucuronidase | 2-Hydroxy Carbamazepine Glucuronide + H2O -> 2-Hydroxycarbamazepine + D-glucuronate | cytosol | - | 868145.3.2608_56.peg or 868145.3.2609_56.peg | -
2-Hydroxymetronidazole Glucuronide beta-glucuronidase | 2-Hydroxymetronidazole Glucuronide + H2O -> 2-Hydroxymetronidazole + D-glucuronate | cytosol | - | 868145.3.2608_56.peg or 868145.3.2609_56.peg | -
3-hydroxy S-ibuprofen beta-glucuronidase | 3-hydroxy S-ibuprofen-glucuronide + H2O -> 3-hydroxy S-ibuprofen + D-glucuronate + H+ | cytosol | - | 868145.3.2608_56.peg or 868145.3.2609_56.peg | -
3-Hydroxy Carbamazepine Glucuronide beta-glucuronidase | 3-Hydroxy Carbamazepine Glucuronide + H2O -> 3-Hydroxycarbamazepine + D-glucuronate | cytosol | - | 868145.3.2608_56.peg or 868145.3.2609_56.peg | -
3-Hydroxydesloratadine Glucuronide beta-glucuronidase | 3-Hydroxydesloratadine Glucuronide + H2O -> 3-Hydroxydesloratadine + D-glucuronate | cytosol | - | 868145.3.2608_56.peg or 868145.3.2609_56.peg | -
3-Hydroxy N-Desethylamiodarone Glucuronide (3-Hydroxy_MDEA_Glc) (M15) beta-glucuronidase | 3-Hydroxy N-Desethylamiodarone Glucuronide (3-Hydroxy_MDEA_Glc) (M15) + H2O -> 3-Hydroxy N-Desethylamiodarone (3-Hydroxy_MDEA) (M8) + D-glucuronate | cytosol | - | 868145.3.2608_56.peg or 868145.3.2609_56.peg | -
3-Hydroxymorphinan O-Glucuronide beta-glucuronidase | 3-Hydroxymorphinan O-Glucuronide + H2O -> 3-Hydroxymorphinan + D-glucuronate | cytosol | - | 868145.3.2608_56.peg or 868145.3.2609_56.peg | -
4-Dehydroxytempol 1-O-Glucuronide beta-glucuronidase | 4-Dehydroxytempol 1-O-Glucuronide + H2O -> 4-Dehydroxytempol + D-glucuronate + H+ | cytosol | - | 868145.3.2608_56.peg or 868145.3.2609_56.peg | -
4-OH-midazolam-glucuronide beta-glucuronidase | 4-OH-midazolam-glucuronide + H2O -> 4-OH-midazolam + D-glucuronate | cytosol | - | 868145.3.2608_56.peg or 868145.3.2609_56.peg | -
4-Hydroxydiclofenac Glucuronide beta-glucuronidase | 4-Hydroxydiclofenac Glucuronide + H2O -> 4-Hydroxydiclofenac + D-glucuronate + H+ | cytosol | - | 868145.3.2608_56.peg or 868145.3.2609_56.peg | -
4-Hydroxybenzyl Ketoprofen Glucuronide beta-glucuronidase | 4-Hydroxybenzyl Ketoprofen Glucuronide + H2O -> 4-Hydroxybenzyl Ketoprofen + D-glucuronate + H+ | cytosol | - | 868145.3.2608_56.peg or 868145.3.2609_56.peg | -
4-Hydroxy Levamisole Glucuronide beta-glucuronidase | 4-Hydroxy Levamisole Glucuronide + H2O -> 4-Hydroxy Levamisole (M1) + D-glucuronate | cytosol | - | 868145.3.2608_56.peg or 868145.3.2609_56.peg | -
4-Hydroxymethamphetamine Glucuronide beta-glucuronidase | 4-Hydroxymethamphetamine Glucuronide + H2O -> 4-Hydroxymethamphetamine + D-glucuronate + H+ | cytosol | - | 868145.3.2608_56.peg or 868145.3.2609_56.peg | -
4-Hydroxypropranolol Glucuronide beta-glucuronidase | 4-Hydroxypropranolol Glucuronide + H2O -> 4-Hydroxypropanolol + D-glucuronate | cytosol | - | 868145.3.2608_56.peg or 868145.3.2609_56.peg | -
4-Hydroxy Triazolam Glucuronide beta-glucuronidase | 4-Hydroxy Triazolam Glucuronide + H2O -> 4-Hydroxytriazolam + D-glucuronate | cytosol | - | 868145.3.2608_56.peg or 868145.3.2609_56.peg | -
4-Hydroxyvoriconazole Glucuronide beta-glucuronidase | 4-Hydroxyvoriconazole Glucuronide + H2O -> 4-Hydroxyvoriconazole + D-glucuronate + H+ | cytosol | - | 868145.3.2608_56.peg or 868145.3.2609_56.peg | -
5-hydroxy-fluvastatin-glucuronide beta-glucuronidase | 5-hydroxy-fluvastatin-glucuronide + H2O -> 5-hydroxy-fluvastatin + D-glucuronate | cytosol | - | 868145.3.2608_56.peg or 868145.3.2609_56.peg | -
5-Hydroxy-Sulfapyridine-O-Glucuronide beta-glucuronidase | 5-Hydroxy-Sulfapyridine-O-Glucuronide + H2O -> 5-Hydroxy-Sulfapyridine + D-glucuronate + H+ | cytosol | - | 868145.3.2608_56.peg or 868145.3.2609_56.peg | -
6-beta-OH-gliclazide-glucuronide beta-glucuronidase | 6-beta-OH-gliclazide-glucuronide + H2O -> 6-beta-OH-gliclazide + D-glucuronate | cytosol | - | 868145.3.2608_56.peg or 868145.3.2609_56.peg | -
6-hydroxy-fluvastatin-glucuronide beta-glucuronidase | 6-hydroxy-fluvastatin-glucuronide + H2O -> 6-hydroxy-fluvastatin + D-glucuronate | cytosol | - | 868145.3.2608_56.peg or 868145.3.2609_56.peg | -
7-beta-OH-gliclazide beta-glucuronidase | 7-beta-OH-gliclazide-glucuronide + H2O -> 7-beta-OH-gliclazide + D-glucuronate | cytosol | - | 868145.3.2608_56.peg or 868145.3.2609_56.peg | -
7-hydroxy-Efavirenz Glucuronide beta-glucuronidase | 7-hydroxy-Efavirenz Glucuronide + H2O -> 7-hydroxy-Efavirenz + D-glucuronate + H+ | cytosol | - | 868145.3.2608_56.peg or 868145.3.2609_56.peg | -
8 14-Dihydroxyefavirenz Glucuronide beta-glucuronidase | 8,14-Dihydroxyefavirenz Glucuronide + H2O -> 8,14-Dihydroxyefavirenz + D-glucuronate + H+ | cytosol | - | 868145.3.2608_56.peg or 868145.3.2609_56.peg | -
8-hydroxy-Efavirenz Glucuronide beta-glucuronidase | 8-hydroxy-Efavirenz Glucuronide + H2O -> 8-hydroxy-Efavirenz + D-glucuronate + H+ | cytosol | - | 868145.3.2608_56.peg or 868145.3.2609_56.peg | -
5-aminosalicylic acid acetylation | 5-Aminosalicylic Acid (Mesalamine) + Acetyl-CoA -> N-Acetyl-5-Aminosalicylic Acid + CoA | cytosol | - | 868145.3.2269_48.peg | -
Acetaminophen glucuronide beta-glucuronidase | Acetaminophen glucuronide + H2O -> acetaminophen/ paracetamol + D-glucuronate | cytosol | - | 868145.3.2608_56.peg or 868145.3.2609_56.peg | -
Acetaminophen Glucuronide beta-glucuronidase | Acetaminophen Glucuronide + H2O -> acetaminophen/ paracetamol + D-glucuronate | cytosol | - | 868145.3.2608_56.peg or 868145.3.2609_56.peg | -
Acetyl 4-Aminobenzoylglycine Glucuronide beta-glucuronidase | Acetyl 4-Aminobenzoylglycine Glucuronide + H2O -> Acetyl 4-Aminobenzoylglycine + D-glucuronate | cytosol | - | 868145.3.2608_56.peg or 868145.3.2609_56.peg | -
Glycerone Phosphate Phosphohydrolase (Fostamatinib), periplasmatic | O2 [periplasm] + R788 (Fostamatinib) [periplasm] -> CO2 [periplasm] + H+ [cytosol] + phosphate [cytosol] + R406 [periplasm] | several | - | - | -
4-Hydroxyalprazolam Glucuronide beta-glucuronidase | 4-Hydroxyalprazolam Glucuronide + H2O -> 4-Hydroxyalprazolam + D-glucuronate | cytosol | - | 868145.3.2608_56.peg or 868145.3.2609_56.peg | -
Alpha-Hydroxyalprazolam Glucuronide beta-glucuronidase | Alpha-Hydroxyalprazolam Glucuronide + H2O -> Alpha-Hydroxyalprazolam + D-glucuronate | cytosol | - | 868145.3.2608_56.peg or 868145.3.2609_56.peg | -
Desmethylalfentanil Glucuronide (AM14 Glucuronide) beta-glucuronidase | Desmethylalfentanil Glucuronide (AM14 Glucuronide) + H2O -> Desmethylalfentanil (AM14) + D-glucuronate + H+ | cytosol | - | 868145.3.2608_56.peg or 868145.3.2609_56.peg | -
AM1c-glucuronide (cyclosporine) beta-glucuronidase | AM1c-glucuronide (cyclosporine) + H2O -> AM1c (cyclosporine) + D-glucuronate | cytosol | - | 868145.3.2608_56.peg or 868145.3.2609_56.peg | -
N-(4-Hydroxyphenyl)Propanamide Glucuronide (AM5 Glucuronide) beta-glucuronidase | N-(4-Hydroxyphenyl)Propanamide Glucuronide (AM5 Glucuronide) + H2O -> N-(4-Hydroxyphenyl)Propanamide (AM5) + D-glucuronate + H+ | cytosol | - | 868145.3.2608_56.peg or 868145.3.2609_56.peg | -
Desmethylnoralfentanil Glucuronide (AM6 Glucuronide) beta-glucuronidase | Desmethylnoralfentanil Glucuronide (AM6 Glucuronide) + H2O -> Desmethylnoralfentanil (AM6) + D-glucuronate + H+ | cytosol | - | 868145.3.2608_56.peg or 868145.3.2609_56.peg | -
Carboxylamiodarone Glucuronide (M19) beta-glucuronidase | Carboxylamiodarone Glucuronide (M19) + H2O -> Carboxylamiodarone (M12) + D-glucuronate + H+ | cytosol | - | 868145.3.2608_56.peg or 868145.3.2609_56.peg | -
Amiodarone Glucuronide (M16) beta-glucuronidase | Amiodarone Glucuronide (M16) + H2O -> Amiodarone + D-glucuronate + H+ | cytosol | - | 868145.3.2608_56.peg or 868145.3.2609_56.peg | -
Amantadine M6 Glucuronide beta-glucuronidase | Amantadine M6 Glucuronide + H2O -> Oxidation Product Of M3 M6 + D-glucuronate | cytosol | - | 868145.3.2608_56.peg or 868145.3.2609_56.peg | -
4-Aminobenzoylglycine Glucuronide beta-glucuronidase | 4-Aminobenzoylglycine Glucuronide + H2O -> 4-Aminobenzoylglycine + D-glucuronate | cytosol | - | 868145.3.2608_56.peg or 868145.3.2609_56.peg | -
atorvastatin-acyl-glucuronide / G2 beta-glucuronidase | atorvastatin-acyl-glucuronide / G2 -> atorvastatin-lactone + D-glucuronate | cytosol | - | 868145.3.2608_56.peg or 868145.3.2609_56.peg | -
atorvastatin-ether-glucuronide -G1 beta-glucuronidase | atorvastatin-ether-glucuronide -G1 + 2 H2O -> atorvastatin-acid + 2 D-glucuronate | cytosol | - | 868145.3.2608_56.peg or 868145.3.2609_56.peg | -
atorvastatin-lactone-ether-glucuronide / G3 beta-glucuronidase | atorvastatin-lactone-ether-glucuronide / G3 + H2O -> atorvastatin-lactone + D-glucuronate | cytosol | - | 868145.3.2608_56.peg or 868145.3.2609_56.peg | -
Bis-(P-Hydroxy-Phenyl)-Pyridyl-2-Methane Glucuronide beta-glucuronidase | Bis-(P-Hydroxy-Phenyl)-Pyridyl-2-Methane Glucuronide + H2O -> (Bis-(P-Hydroxyphenyl)-Pyridyl-2-Methane + D-glucuronate + H+ | cytosol | - | 868145.3.2608_56.peg or 868145.3.2609_56.peg | -
BILR M10 beta-glucuronidase | BILR M10 + H2O -> BILR 355 + D-glucuronate + H+ | cytosol | - | 868145.3.2608_56.peg or 868145.3.2609_56.peg | -
BILR M12 beta-glucuronidase | BILR M12 + H2O -> BILR M7 + D-glucuronate + H+ | cytosol | - | 868145.3.2608_56.peg or 868145.3.2609_56.peg | -
BILR M15 beta-glucuronidase | BILR M15 + H2O -> BILR M14 + D-glucuronate + H+ | cytosol | - | 868145.3.2608_56.peg or 868145.3.2609_56.peg | -
BILR M16 beta-glucuronidase | BILR M16 + H2O -> BILR 355 + D-glucuronate + H+ | cytosol | - | 868145.3.2608_56.peg or 868145.3.2609_56.peg | -
Bosentan Glucuronide beta-glucuronidase | Bosentan Glucuronide + H2O -> Bosentan + D-glucuronate + H+ | cytosol | - | 868145.3.2608_56.peg or 868145.3.2609_56.peg | -
Benzoic Acid Glucuronide beta-glucuronidase | Benzoic Acid Glucuronide + H2O -> benzoate + D-glucuronate + H+ | cytosol | - | 868145.3.2608_56.peg or 868145.3.2609_56.peg | -
Chloramphenicol Microbiota nitroreduction, periplasmatic | Chloramphenicol [periplasm] + H+ [cytosol] + NADPH [cytosol] <-> H2O [cytosol] + NADP+ [cytosol] + Nitrosochloramphenicol [periplasm] | several | - | - | -
S-carboxy ibuprofen beta-glucuronidase | S-carboxy ibuprofen glucuronide + H2O -> S-carboxy ibuprofen + D-glucuronate + H+ | cytosol | - | 868145.3.2608_56.peg or 868145.3.2609_56.peg | -
Carbamazepine Glucuronide beta-glucuronidase | Carbamazepine Glucuronide + H2O -> Carbamazepine + D-glucuronate | cytosol | - | 868145.3.2608_56.peg or 868145.3.2609_56.peg | -
Cytochrome Cbb3 oxidase (Ubiquinol), periplasmatic | 4 H+ [cytosol] + 0.5 O2 [cytosol] + Ubiquinol-8 [cytosol] -> H2O [cytosol] + 4 H+ [periplasm] + Ubiquinone-8 [cytosol] | several | - | - | -
CD6168 Glucuronide beta-glucuronidase | CD6168 Glucuronide + H2O -> CD6168 + D-glucuronate + 2 H+ | cytosol | - | 868145.3.2608_56.peg or 868145.3.2609_56.peg | -
Chloramphenicol 3-Glucuronide beta-glucuronidase | Chloramphenicol 3-Glucuronide + H2O -> Chloramphenicol + D-glucuronate | cytosol | - | 868145.3.2608_56.peg or 868145.3.2609_56.peg | -
Carboxycelecoxib Glucuronide beta-glucuronidase | Carboxycelecoxib Glucuronide + H2O -> Carboxycelecoxib + D-glucuronate + H+ | cytosol | - | 868145.3.2608_56.peg or 868145.3.2609_56.peg | -
Celecoxib Glucuronide beta-glucuronidase | Celecoxib Glucuronide + H2O -> Celecoxib + D-glucuronate | cytosol | - | 868145.3.2608_56.peg or 868145.3.2609_56.peg | -
Clopidogrel Acyl-Beta-D-Glucuronide beta-glucuronidase | Clopidogrel Acyl-Beta-D-Glucuronide + H2O -> Clopidogrel Carboxylic Acid + D-glucuronate | cytosol | - | 868145.3.2608_56.peg or 868145.3.2609_56.peg | -
cerivastatin-M1-glucuronide beta-glucuronidase | cerivastatin-M1-glucuronide + H2O -> cerivastatin-M1 + D-glucuronate | cytosol | - | 868145.3.2608_56.peg or 868145.3.2609_56.peg | -
cerivastatin-M23-glucuronide beta-glucuronidase | cerivastatin-M23-glucuronide + H2O -> cerivastatin-M23 + D-glucuronate | cytosol | - | 868145.3.2608_56.peg or 868145.3.2609_56.peg | -
Clonazepam Microbiota nitroreduction, periplasmatic | Clonazepam [periplasm] + 3 H+ [cytosol] + 3 NADPH [cytosol] <-> 7-Aminoclonazepam [periplasm] + 2 H2O [cytosol] + 3 NADP+ [cytosol] | several | - | - | -
Deaminated Amiodarone Glucuronide (M14) beta-glucuronidase | Deaminated Amiodarone Glucuronide (M14) + H2O -> Deaminated Amiodarone (M5) + D-glucuronate | cytosol | - | 868145.3.2608_56.peg or 868145.3.2609_56.peg | -
Diclofenac Acyl Glucuronide beta-glucuronidase | Diclofenac Acyl Glucuronide + H2O -> Diclofenac + D-glucuronate + H+ | cytosol | - | 868145.3.2608_56.peg or 868145.3.2609_56.peg | -
Di-N-Desethylamiodarone Glucuronide Conjugate (DDEA_Glc) beta-glucuronidase | Di-N-Desethylamiodarone Glucuronide Conjugate (DDEA_Glc) + H2O -> Di-N-Desethylamiodarone (DDEA) + D-glucuronate | cytosol | - | 868145.3.2608_56.peg or 868145.3.2609_56.peg | -
Desmethylastemozole Glucuronide beta-glucuronidase | Desmethylastemozole Glucuronide + H2O -> Desmethylastemizole + D-glucuronate | cytosol | - | 868145.3.2608_56.peg or 868145.3.2609_56.peg | -
Digoxin 16-Glucuronide beta-glucuronidase | Digoxin 16-Glucuronide + H2O -> Digoxin + D-glucuronate + H+ | cytosol | - | 868145.3.2608_56.peg or 868145.3.2609_56.peg | -
Deleobuvir Glucuronide beta-glucuronidase | Deleobuvir Glucuronide + H2O -> Deleobuvir + D-glucuronate + 2 H+ | cytosol | - | 868145.3.2608_56.peg or 868145.3.2609_56.peg | -
Donepezil Metabolite M11 beta-glucuronidase | Donepezil Metabolite M11 + H2O -> 6-O-Desmethyldonepezil + D-glucuronate | cytosol | - | 868145.3.2608_56.peg or 868145.3.2609_56.peg | -
Donepezil Metabolite M12 beta-glucuronidase | Donepezil Metabolite M12 + H2O -> 5-O-Desmethyl Donepezil + D-glucuronate | cytosol | - | 868145.3.2608_56.peg or 868145.3.2609_56.peg | -
Donepezil Metabolite M13 beta-glucuronidase | Donepezil Metabolite M13 + H2O -> Donepezil Metabolite M9 + D-glucuronate | cytosol | - | 868145.3.2608_56.peg or 868145.3.2609_56.peg | -
Donepezil Metabolite M14 beta-glucuronidase | Donepezil Metabolite M14 + H2O -> Donepezil Metabolite M9 + D-glucuronate | cytosol | - | 868145.3.2608_56.peg or 868145.3.2609_56.peg | -
Etravarine Dihydroxylated Glucuronide beta-glucuronidase | Etravarine Dihydroxylated Glucuronide + H2O -> Etravarine Dihydroxylated (M4, M5, M6) + D-glucuronate + H+ | cytosol | - | 868145.3.2608_56.peg or 868145.3.2609_56.peg | -
Dihydroxyvoriconazole Glucuronide beta-glucuronidase | Dihydroxyvoriconazole Glucuronide + H2O -> Dihydroxyvoriconazole + D-glucuronate + H+ | cytosol | - | 868145.3.2608_56.peg or 868145.3.2609_56.peg | -
Dextrorphan O-Glucuronide beta-glucuronidase | Dextrorphan O-Glucuronide + H2O -> Dextrorphan + D-glucuronate + H+ | cytosol | - | 868145.3.2608_56.peg or 868145.3.2609_56.peg | -
Efavirenz Glucuronide beta-glucuronidase | Efavirenz Glucuronide + H2O -> Efavirenz + D-glucuronate + H+ | cytosol | - | 868145.3.2608_56.peg or 868145.3.2609_56.peg | -
Eltrombopag Glucuronide (M2) beta-glucuronidase | Eltrombopag Glucuronide (M2) + H2O -> Eltrombopag + D-glucuronate + H+ | cytosol | - | 868145.3.2608_56.peg or 868145.3.2609_56.peg | -
Eltrombopag M4 (Glucuronide Conjugate) beta-glucuronidase | Eltrombopag M4 (Glucuronide Conjugate) + H2O -> D-glucuronate + H+ + Sb_Y (Intermediate Of M4) | cytosol | - | 868145.3.2608_56.peg or 868145.3.2609_56.peg | -
Estradiol-17-glucuronide beta-glucuronidase | 17beta-estradiol 3-glucosiduronic acid + H2O -> Estradiol c + D-glucuronate + H+ | cytosol | - | 868145.3.2608_56.peg or 868145.3.2609_56.peg | -
Estriol-16-glucuronide beta-glucuronidase | 16-Glucuronide-estriol + H2O -> Estriol c + D-glucuronate + H+ | cytosol | - | 868145.3.2608_56.peg or 868145.3.2609_56.peg | -
Estrone-3-glucuronide beta-glucuronidase | estrone 3-glucosiduronic acid + H2O -> Estrone cytosol + D-glucuronate + H+ | cytosol | - | 868145.3.2608_56.peg or 868145.3.2609_56.peg | -
Ezetimibe Glucuronide beta-glucuronidase | Ezetimibe Glucuronide + H2O -> Ezetimibe + D-glucuronate | cytosol | - | 868145.3.2608_56.peg or 868145.3.2609_56.peg | -
Cytosine Deaminase (5-Fluorocytosine) | 5-Fluorocytosine + H2O + H+ -> 5-Fluorouracil + Ammonium | cytosol | - | 868145.3.530.peg | -
Cytosine Deaminase (5-Fluorocytosine), periplasmatic | 5-Fluorocytosine + H2O + H+ -> 5-Fluorouracil + Ammonium | periplasm | - | - | -
fluvstatin-glucuronide beta-glucuronidase | fluvstatin-glucuronide + H2O -> fluvastatin + D-glucuronate | cytosol | - | 868145.3.2608_56.peg or 868145.3.2609_56.peg | -
des-isopropyl-dihydro-fluvastatin-tetranor-glucuronide beta-glucuronidase | des-isopropyl-dihydro-fluvastatin-tetranor-glucuronide + H2O -> des-isopropyl-dihydro-fluvastatin-tetranor + D-glucuronate | cytosol | - | 868145.3.2608_56.peg or 868145.3.2609_56.peg | -
Galantamine Glucuronide beta-glucuronidase | Galantamine Glucuronide + H2O -> D-glucuronate + Galantamine | cytosol | - | 868145.3.2608_56.peg or 868145.3.2609_56.peg | -
Gemfibrozil 1-O-Beta-Glucuronide beta-glucuronidase | Gemfibrozil 1-O-Beta-Glucuronide + H2O -> D-glucuronate + Gemfibrozil + H+ | cytosol | - | 868145.3.2608_56.peg or 868145.3.2609_56.peg | -
M3 Glucuronide beta-glucuronidase | M3 Glucuronide + H2O -> D-glucuronate + Gemfibrozil M3 (Benzoic Acid Metabolite) + H+ | cytosol | - | 868145.3.2608_56.peg or 868145.3.2609_56.peg | -
M2 Glucuronide beta-glucuronidase | M2 Glucuronide + H2O -> D-glucuronate + Gemfibrozil M2 (Benzyl Alcohol Metabolite) + H+ | cytosol | - | 868145.3.2608_56.peg or 868145.3.2609_56.peg | -
M1 Glucuronide beta-glucuronidase | M1 Glucuronide + H2O -> D-glucuronate + Gemfibrozil M1 (4-Ring Hydroxylated Metabolite) + H+ | cytosol | - | 868145.3.2608_56.peg or 868145.3.2609_56.peg | -
glucuronide-thiomethyl-acetaminophen conjugate beta-glucuronidase | glucuronide-thiomethyl-acetaminophen conjugate + H2O -> D-glucuronate + thiomethyl-conjugate-acetaminophen | cytosol | - | 868145.3.2608_56.peg or 868145.3.2609_56.peg | -
H+/K+ Gastric/Non-Gastric P-ATPase And ABC ATPase, periplasmatic | ATP [cytosol] + H2O [cytosol] + potassium [periplasm] -> ADP [cytosol] + H+ [periplasm] + potassium [cytosol] + phosphate [cytosol] | several | 3.6.3.10, 3.6.3.12 | - | -
Hesperetin 3 7-Diglucuronide beta-glucuronidase | H2O + Hesperetin 3,7-Diglucuronide -> D-glucuronate + Hesperetin 7-O-Glucuronide (Aglycone Of Hesperidin) | cytosol | - | 868145.3.2608_56.peg or 868145.3.2609_56.peg | -
Hesperetin 7-O-Glucuronide (Aglycone Of Hesperidin) beta-glucuronidase | H2O + Hesperetin 7-O-Glucuronide (Aglycone Of Hesperidin) -> D-glucuronate + Hesperetin | cytosol | - | 868145.3.2608_56.peg or 868145.3.2609_56.peg | -
Hesperetin 3 7-Diglucuronide beta-glucuronidase | H2O + Hesperetin 3,7-Diglucuronide -> D-glucuronate + Hesperetin 3-O-Glucuronide (Aglycone Of Hesperidin) | cytosol | - | 868145.3.2608_56.peg or 868145.3.2609_56.peg | -
Hesperetin 3-O-Glucuronide (Aglycone Of Hesperidin) beta-glucuronidase | H2O + Hesperetin 3-O-Glucuronide (Aglycone Of Hesperidin) -> D-glucuronate + Hesperetin | cytosol | - | 868145.3.2608_56.peg or 868145.3.2609_56.peg | -
Hesperetin 3-O-Glucuronide 7-Sulfate beta-glucuronidase | H2O + Hesperetin 3-O-Glucuronide 7-Sulfate -> D-glucuronate + H+ + Hesperetin 7-O-Sulfate | cytosol | - | 868145.3.2608_56.peg or 868145.3.2609_56.peg | -
Hesperetin 7-O-Glucuronide 3-Sulfate beta-glucuronidase | H2O + Hesperetin 7-O-Glucuronide 3-Sulfate -> D-glucuronate + H+ + Hesperetin 3-O-Sulfate | cytosol | - | 868145.3.2608_56.peg or 868145.3.2609_56.peg | -
ibuprofen acyl glucuronide beta-glucuronidase | H2O + ibuprofen acyl glucuronide -> D-glucuronate + H+ + ibuprofen-S | cytosol | - | 868145.3.2608_56.peg or 868145.3.2609_56.peg | -
Indomethacin Glucuronide beta-glucuronidase | H2O + Indomethacin Glucuronide -> D-glucuronate + H+ + Indomethacin | cytosol | - | 868145.3.2608_56.peg or 868145.3.2609_56.peg | -
Indanyl Glucuronide M1 beta-glucuronidase | H2O + Indanyl Glucuronide M1 -> D-glucuronate + H+ + Indinavir | cytosol | - | 868145.3.2608_56.peg or 868145.3.2609_56.peg | -
5-aminosalicylic acid acetylation | Acetyl-CoA + Isoniazid <-> N-Acetylisoniazid + CoA | cytosol | - | 868145.3.2269_48.peg | -
Isosorbide 5-Mononitrate 2-Beta-D-Glucuronide beta-glucuronidase | H2O + Isosorbide 5-Mononitrate 2-Beta-D-Glucuronide -> D-glucuronate + Isosorbide 5-Mononitrate | cytosol | - | 868145.3.2608_56.peg or 868145.3.2609_56.peg | -
Ketoprofen Glucuronide beta-glucuronidase | H2O + Ketoprofen Glucuronide -> D-glucuronate + H+ + Ketoprofen (2-(3-Benzoylphenyl)Propionic Acid) | cytosol | - | 868145.3.2608_56.peg or 868145.3.2609_56.peg | -
Losartan-N1-glucuronide beta-glucuronidase | H2O + Losartan-N1-glucuronide -> D-glucuronate + H+ + Losartan | cytosol | - | 868145.3.2608_56.peg or 868145.3.2609_56.peg | -
Losartan-M4 (glucuronide derivative) beta-glucuronidase | H2O + Losartan-M4 (glucuronide derivative) -> D-glucuronate + H+ + Losartan-E3174/ losartan-M6 | cytosol | - | 868145.3.2608_56.peg or 868145.3.2609_56.peg | -
Losartan-N2-glucuronide / Losartan-M7 beta-glucuronidase | H2O + Losartan-N2-glucuronide / Losartan-M7 -> D-glucuronate + H+ + Losartan | cytosol | - | 868145.3.2608_56.peg or 868145.3.2609_56.peg | -
Midazolam-glucuronide beta-glucuronidase | H2O + Midazolam-Glucuronide -> D-glucuronate + H+ + Midazolam | cytosol | - | 868145.3.2608_56.peg or 868145.3.2609_56.peg | -
Midazolam Glucuronide beta-glucuronidase | H2O + Midazolam Glucuronide -> D-glucuronate + Midazolam | cytosol | - | 868145.3.2608_56.peg or 868145.3.2609_56.peg | -
Misonidazole Glucuronide beta-glucuronidase | H2O + Misonidazole Glucuronide -> D-glucuronate + Misonidazole | cytosol | - | 868145.3.2608_56.peg or 868145.3.2609_56.peg | -
Morphine 3-Glucuronide beta-glucuronidase | H2O + Morphine 3-Glucuronide -> D-glucuronate + H+ + Morphine | cytosol | - | 868145.3.2608_56.peg or 868145.3.2609_56.peg | -
Morphine 6-Glucuronide beta-glucuronidase | H2O + Morphine 6-Glucuronide -> D-glucuronate + H+ + Morphine | cytosol | - | 868145.3.2608_56.peg or 868145.3.2609_56.peg | -
Metronidazole Beta-D-Glucuronide beta-glucuronidase | H2O + Metronidazole Beta-D-Glucuronide -> D-glucuronate + Metronidazole | cytosol | - | 868145.3.2608_56.peg or 868145.3.2609_56.peg | -
Nisoldipine (M5) Glucuronide beta-glucuronidase | H2O + Nisoldipine (M5) Glucuronide -> D-glucuronate + H+ + Nisoldipine (M5) | cytosol | - | 868145.3.2608_56.peg or 868145.3.2609_56.peg | -
Norverapamil Glucuronide beta-glucuronidase | H2O + H+ + Norverapamil Glucuronide -> D-glucuronate + Norverapamil | cytosol | - | 868145.3.2608_56.peg or 868145.3.2609_56.peg | -
beta-glucuronidase reaction product export Norverapamil, periplasmatic | Norverapamil [cytosol] -> Norverapamil [periplasm] | several | - | - | -
Nitrazepam Microbiota nitroreduction, periplasmatic | 3 H+ [periplasm] + 3 NADPH [cytosol] + Nitrazepam, Benzalin, Neozepam [periplasm] <-> 7-Amino Nitrozepam [periplasm] + 2 H2O [periplasm] + 3 NADP+ [cytosol] | several | - | - | -
N-Hydroxylated Phenacetin Glucuronide beta-glucuronidase | N-Hydroxylated Phenacetin Glucuronide + H2O -> N-Hydroxylated Phenacetin + D-glucuronate | cytosol | - | 868145.3.2608_56.peg or 868145.3.2609_56.peg | -
O-Desmethylepigalantamine Glucuronide beta-glucuronidase | H2O + O-Desmethylepigalantamine Glucuronide -> D-glucuronate + O-Desmethylepigalantamine | cytosol | - | 868145.3.2608_56.peg or 868145.3.2609_56.peg | -
O-Desmethylgalantamine Glucuronide beta-glucuronidase | H2O + O-Desmethylgalantamine Glucuronide -> D-glucuronate + O-Desmethylgalantamine | cytosol | - | 868145.3.2608_56.peg or 868145.3.2609_56.peg | -
Etravarine Monohydroxylated Glucuronide (M7) beta-glucuronidase | H2O + Etravarine Monohydroxylated Glucuronide (M7) -> D-glucuronate + H+ + Etravarine Monohydroxylated (M1, M2, M3) | cytosol | - | 868145.3.2608_56.peg or 868145.3.2609_56.peg | -
Phenobarbital O-Glucuronide beta-glucuronidase | H2O + Phenobarbital O-Glucuronide -> D-glucuronate + P-Hydroxyphenobarbital | cytosol | - | 868145.3.2608_56.peg or 868145.3.2609_56.peg | -
3-(3-Hydroxyphenyl)Propionate Glucuronide beta-glucuronidase | H2O + 3-(3-Hydroxyphenyl)Propionate Glucuronide -> D-glucuronate + p-hydroxyphenylpropionic acid | cytosol | - | 868145.3.2608_56.peg or 868145.3.2609_56.peg | -
Phenacetin Glucuronide beta-glucuronidase | H2O + Phenacetin Glucuronide -> N-Hydroxylated Phenacetin + D-glucuronate | cytosol | - | 868145.3.2608_56.peg or 868145.3.2609_56.peg | -
Probenecid Acyl Beta-D-Glucuronide beta-glucuronidase | H2O + Probenecid Acyl Beta-D-Glucuronide -> D-glucuronate + H+ + Probenecid | cytosol | - | 868145.3.2608_56.peg or 868145.3.2609_56.peg | -
Prontosil Glucuronide beta-glucuronidase | H2O + Prontosil Glucuronide -> D-glucuronate + Prontosil | cytosol | - | 868145.3.2608_56.peg or 868145.3.2609_56.peg | -
Propranolol Glucuronide beta-glucuronidase | H2O + Propranolol Glucuronide -> D-glucuronate + Propranolol | cytosol | - | 868145.3.2608_56.peg or 868145.3.2609_56.peg | -
Paroxetine Mii Glucuronide beta-glucuronidase | H2O + Paroxetine Mii Glucuronide -> D-glucuronate + H+ + Paroxetine Mii | cytosol | - | 868145.3.2608_56.peg or 868145.3.2609_56.peg | -
Paroxetine Mi Glucuronide beta-glucuronidase | H2O + Paroxetine Mi Glucuronide -> D-glucuronate + H+ + Paroxetine Mi | cytosol | - | 868145.3.2608_56.peg or 868145.3.2609_56.peg | -
pitavastatin-glucuronide beta-glucuronidase | 2 H2O + pitavastatin-glucuronide -> 2 D-glucuronate + 2 H+ + pitavastatin | cytosol | - | 868145.3.2608_56.peg or 868145.3.2609_56.peg | -
pravastatin glucuronide beta-glucuronidase | H2O + pravastatin glucuronide -> D-glucuronate + pravastatin | cytosol | - | 868145.3.2608_56.peg or 868145.3.2609_56.peg | -
Lactam N-Glucuronide Of R406 beta-glucuronidase | H2O + Lactam N-Glucuronide Of R406 -> D-glucuronate + H+ + R406 | cytosol | - | 868145.3.2608_56.peg or 868145.3.2609_56.peg | -
Glucuronide R529 beta-glucuronidase | H2O + Glucuronide R529 -> D-glucuronate + H+ + R529 | cytosol | - | 868145.3.2608_56.peg or 868145.3.2609_56.peg | -
Regorafenib-glucuronide beta-glucuronidase | H2O + regorafenib-N-ß-glucuronide -> D-glucuronate + H+ + Regorafenib | cytosol | - | 868145.3.2608_56.peg or 868145.3.2609_56.peg | -
Repaglinide Acyl-Beta-D-Glucuronide beta-glucuronidase | H2O + Repaglinide Acyl-Beta-D-Glucuronide -> D-glucuronate + H+ + Repaglinide | cytosol | - | 868145.3.2608_56.peg or 868145.3.2609_56.peg | -
SKF 104557 Carbamyl Glucuronide beta-glucuronidase | H2O + SKF 104557 Carbamyl Glucuronide -> CO2 + D-glucuronate + H+ + SKF 104557 (N-Despropyl Ropinirole) | cytosol | - | 868145.3.2608_56.peg or 868145.3.2609_56.peg | -
SKF 96990 Glucuronide beta-glucuronidase | H2O + SKF 96990 Glucuronide -> D-glucuronate + SKF 96990 | cytosol | - | 868145.3.2608_56.peg or 868145.3.2609_56.peg | -
SKF 89124 Glucuronide beta-glucuronidase | H2O + SKF 89124 Glucuronide -> D-glucuronate + Hydroxy Ropinirole | cytosol | - | 868145.3.2608_56.peg or 868145.3.2609_56.peg | -
rosuvastatin-glucuronide beta-glucuronidase | 2 H2O + rosuvastatin-glucuronide -> 2 D-glucuronate + 2 H+ + rosuvastatin | cytosol | - | 868145.3.2608_56.peg or 868145.3.2609_56.peg | -
R-6-Hydroxywarfarin Glucuronate beta-glucuronidase | R-6-Hydroxywarfarin Glucuronate + H2O -> R-6-Hydroxywarfarin + D-glucuronate + 2 H+ | cytosol | - | 868145.3.2608_56.peg or 868145.3.2609_56.peg | -
R-7-Hydroxy Warfarin Glucuronate beta-glucuronidase | R-7-Hydroxy Warfarin Glucuronate + H2O -> R-7-Hydroxywarfarin + D-glucuronate + 2 H+ | cytosol | - | 868145.3.2608_56.peg or 868145.3.2609_56.peg | -
R-8-Hydroxywarfarin Glucuronate beta-glucuronidase | R-8-Hydroxywarfarin Glucuronate + H2O -> R-8-Hydroxywarfarin + D-glucuronate + 2 H+ | cytosol | - | 868145.3.2608_56.peg or 868145.3.2609_56.peg | -
SCH 488128 beta-glucuronidase | H2O + SCH 488128 -> Ezetimibe + D-glucuronate | cytosol | - | 868145.3.2608_56.peg or 868145.3.2609_56.peg | -
SCH 57871 Glucuronide beta-glucuronidase | H2O + SCH 57871 Glucuronide -> D-glucuronate + SCH 57871 | cytosol | - | 868145.3.2608_56.peg or 868145.3.2609_56.peg | -
Selenate reductase (2-demethylmenaquinone), periplasmatic | 2-Demethylmenaquinol 8 [cytosol] + selenate [periplasm] -> 2-Demethylmenaquinone 8 [cytosol] + H2O [periplasm] + selenite [periplasm] | several | - | - | -
Selenate reductase (Menaquinol), periplasmatic | Menaquinol 8 [cytosol] + selenate [periplasm] -> H2O [periplasm] + Menaquinone 8 [cytosol] + selenite [periplasm] | several | - | - | -
Nw 1689 Acyl Glucuronide beta-glucuronidase | H2O + Nw 1689 Acyl Glucuronide -> D-glucuronate + H+ + Nw 1689 (N-Dealkylated Safinamide) | cytosol | - | 868145.3.2608_56.peg or 868145.3.2609_56.peg | -
Sulfathiazole Glucuronide beta-glucuronidase | H2O + Sulfathiazole Glucuronide -> D-glucuronate + Sulfathiazole | cytosol | - | 868145.3.2608_56.peg or 868145.3.2609_56.peg | -
simvastatin-acyl-glucuronide beta-glucuronidase | H2O + simvastatin-acyl-glucuronide -> D-glucuronate + H+ + simvastatin dihydroxy acid form | cytosol | - | 868145.3.2608_56.peg or 868145.3.2609_56.peg | -
2-Sulfamoylacetylphenol Glucuronide beta-glucuronidase | H2O + 2-Sulfamoylacetylphenol Glucuronide -> D-glucuronate + H+ + 2-Sulfamoylacetylphenol | cytosol | - | 868145.3.2608_56.peg or 868145.3.2609_56.peg | -
SN38 glucuronide beta-glucuronidase | H2O + SN38 glucuronide -> D-glucuronate + H+ + SN-38 | cytosol | - | 868145.3.2608_56.peg or 868145.3.2609_56.peg | -
Sulfinpyrazone Glucuronide beta-glucuronidase | H2O + Sulfinpyrazone Glucuronide -> D-glucuronate + Sulfinpyrazone | cytosol | - | 868145.3.2608_56.peg or 868145.3.2609_56.peg | -
Sulfinpyrazone Sulfone Glucuronide beta-glucuronidase | H2O + Sulfinpyrazone Sulfone Glucuronide -> D-glucuronate + Sulfinpyrazone Sulfone | cytosol | - | 868145.3.2608_56.peg or 868145.3.2609_56.peg | -
Sitagliptin M3 (Ether Glucuronide Conjugate Of A Hydroxylated Derivative) beta-glucuronidase | H2O + Sitagliptin M3 (Ether Glucuronide Conjugate Of A Hydroxylated Derivative) -> D-glucuronate + Sitagliptin | cytosol | - | 868145.3.2608_56.peg or 868145.3.2609_56.peg | -
Sitagliptin M4 (N-Carbomyl Glucuronide Conjugate) beta-glucuronidase | H2O + H+ + Sitagliptin M4 (N-Carbomyl Glucuronide Conjugate) -> CO2 + D-glucuronate + Sitagliptin | cytosol | - | 868145.3.2608_56.peg or 868145.3.2609_56.peg | -
S-4-Hydroxywarfarin Glucuronate beta-glucuronidase | S-4-Hydroxywarfarin Glucuronate + H2O -> S-4-Hydroxywarfarin + D-glucuronate + 2 H+ | cytosol | - | 868145.3.2608_56.peg or 868145.3.2609_56.peg | -
S-6-Hydroxywarfarin Glucuronate beta-glucuronidase | S-6-Hydroxywarfarin Glucuronate + H2O -> S-6-Hydroxywarfarin + D-glucuronate + 2 H+ | cytosol | - | 868145.3.2608_56.peg or 868145.3.2609_56.peg | -
N-(2-Methyl-3-Chlorophenyl)-Anthranilic Acid beta-glucuronidase | H2O + N-(2-Methyl-3-Chlorophenyl)-Anthranilic Acid -> D-glucuronate + H+ + Tolfenamic Acid | cytosol | - | 868145.3.2608_56.peg or 868145.3.2609_56.peg | -
Troglitazone Glucuronide beta-glucuronidase | H2O + Troglitazone Glucuronide -> D-glucuronate + Troglitazone | cytosol | - | 868145.3.2608_56.peg or 868145.3.2609_56.peg | -
NAD(P) transhydrogenase, periplasmatic | 2 H+ [periplasm] + NADH [cytosol] + NADP+ [cytosol] -> 2 H+ [cytosol] + NAD+ [cytosol] + NADPH [cytosol] | several | 1.6.1.1 | - | -
N-(2-Hydroxymethyl-3-Chlorophenyl)-Anthranilic Acid beta-glucuronidase | H2O + N-(2-Hydroxymethyl-3-Chlorophenyl)-Anthranilic Acid -> D-glucuronate + H+ + Tolfenamic Acid 2 | cytosol | - | 868145.3.2608_56.peg or 868145.3.2609_56.peg | -
N-(2-Hydroxymethyl-3-Chloro-4-Hydroxyphenyl)-Anthranilic Acid beta-glucuronidase | H2O + N-(2-Hydroxymethyl-3-Chloro-4-Hydroxyphenyl)-Anthranilic Acid -> D-glucuronate + H+ + Tolfenamic Acid 2A | cytosol | - | 868145.3.2608_56.peg or 868145.3.2609_56.peg | -
N-(2-Formyl-3-Chlorophenyl) Anthranilic Acid beta-glucuronidase | H2O + N-(2-Formyl-3-Chlorophenyl) Anthranilic Acid -> D-glucuronate + H+ + Tolfenamic Acid 3 | cytosol | - | 868145.3.2608_56.peg or 868145.3.2609_56.peg | -
Tolfenamic Acid M4A beta-glucuronidase | H2O + Tolfenamic Acid M4A -> D-glucuronate + H+ + Tolfenamic Acid 1A | cytosol | - | 868145.3.2608_56.peg or 868145.3.2609_56.peg | -
N-(2-Methyl-3- Chloro-4-Hydroxyphenyl)-Anthranilic Acid beta-glucuronidase | H2O + N-(2-Methyl-3- Chloro-4-Hydroxyphenyl)-Anthranilic Acid -> D-glucuronate + H+ + Tolfenamic Acid 1A | cytosol | - | 868145.3.2608_56.peg or 868145.3.2609_56.peg | -
Tolfenamic Acid M5A beta-glucuronidase | H2O + Tolfenamic Acid M5A -> D-glucuronate + Tolfenamic Acid 1B | cytosol | - | 868145.3.2608_56.peg or 868145.3.2609_56.peg | -
Tolfenamic Acid M5B beta-glucuronidase | H2O + Tolfenamic Acid M5B -> D-glucuronate + N-(2-Methyl-3-Chloro-5-Hydroxyphenyl)-Anthranilic Acid | cytosol | - | 868145.3.2608_56.peg or 868145.3.2609_56.peg | -
N-(2-Methyl-3-Chloro-5-Hydroxyphenyl)-Anthranilic Acid beta-glucuronidase | H2O + N-(2-Methyl-3-Chloro-5-Hydroxyphenyl)-Anthranilic Acid -> D-glucuronate + H+ + Tolfenamic Acid 1B | cytosol | - | 868145.3.2608_56.peg or 868145.3.2609_56.peg | -
N-(2-Carboxy-3-Chlorophenyl)-Anthranilic Acid beta-glucuronidase | H2O + N-(2-Carboxy-3-Chlorophenyl)-Anthranilic Acid -> D-glucuronate + H+ + Tolfenamic Acid 4 | cytosol | - | 868145.3.2608_56.peg or 868145.3.2609_56.peg | -
N-(2-Methyl-3-Chloro-4-Metoxyphenyl)-Anthranilic Acid beta-glucuronidase | H2O + N-(2-Methyl-3-Chloro-4-Metoxyphenyl)-Anthranilic Acid -> D-glucuronate + H+ + Tolfenamic Acid 1X | cytosol | - | 868145.3.2608_56.peg or 868145.3.2609_56.peg | -
Telmisartan Glucuronide beta-glucuronidase | H2O + Telmisartan Glucuronide -> D-glucuronate + H+ + Telmisartan | cytosol | - | 868145.3.2608_56.peg or 868145.3.2609_56.peg | -
Tolcapone N-Acetyl Amino Glucuronide beta-glucuronidase | H2O + Tolcapone N-Acetyl Amino Glucuronide -> D-glucuronate + Tolcapone N-Acetyl Amino Metabolite | cytosol | - | 868145.3.2608_56.peg or 868145.3.2609_56.peg | -
Tolcapone Amine Glucuronide beta-glucuronidase | H2O + Tolcapone Amine Glucuronide -> D-glucuronate + Tolcapone Amine Derivative | cytosol | - | 868145.3.2608_56.peg or 868145.3.2609_56.peg | -
Tolcapone 3-Beta-D-Glucuronide beta-glucuronidase | H2O + Tolcapone 3-Beta-D-Glucuronide -> D-glucuronate + Tolcapone | cytosol | - | 868145.3.2608_56.peg or 868145.3.2609_56.peg | -
Tempol 1-O-Glucuronide And 4-O-Glucoside beta-glucuronidase | H2O + Tempol 1-O-Glucuronide And 4-O-Glucoside -> D-glucuronate + H+ + Tempol 4-O-Glucoside | cytosol | - | 868145.3.2608_56.peg or 868145.3.2609_56.peg | -
Tempol 4-O-Glucuronide beta-glucuronidase | H2O + Tempol 4-O-Glucuronide -> D-glucuronate + H+ + Tempol Hydroxylamine | cytosol | - | 868145.3.2608_56.peg or 868145.3.2609_56.peg | -
thiomethyl-sulphoxide-acetaminophen-glucuronide beta-glucuronidase | H2O + thiomethyl-sulphoxide-acetaminophen-glucuronide -> D-glucuronate + thiomethyl-sulphoxide-conjugate-acetaminophen | cytosol | - | 868145.3.2608_56.peg or 868145.3.2609_56.peg | -
Eltrombopag M3 (Glucuronide Conjugate) beta-glucuronidase | 2 S-Adenosyl-L-homocysteine + Eltrombopag M3 (Glucuronide Conjugate) + 4 H+ + 2 NADH -> 2 S-Adenosyl-L-methionine + D-glucuronate + 2 NAD+ + Sb-611855 (Intermediate Of M3) | cytosol | - | 868145.3.2608_56.peg or 868145.3.2609_56.peg | -
glucuronide-conjugate of 3-methoxy-acetaminophen beta-glucuronidase | S-Adenosyl-L-methionine + glucuronide-conjugate of 3-methoxy-acetaminophen + H2O -> 3-methoxy-acetaminophen + S-Adenosyl-L-homocysteine + D-glucuronate + H+ | cytosol | - | 868145.3.2608_56.peg or 868145.3.2609_56.peg | -